Corynebacterium_ureicelerivorans (opencobra/cobratoolbox): Fatty acid oxidation
Organism: Corynebacterium ureicelerivorans
14 reactions and 7 genes.

1. acetyl-CoA C-acyltransferase (butanoyl-CoA) (r) (ACACT2r), EC 2.3.1.16, 2.3.1.9
   Acetyl-CoA + Butanoyl-CoA ⇌ Coenzyme A + 3-Oxohexanoyl-CoA  (cytosol)
   Genes: g.244935.CDS.887

2. Acetyl-CoA ACP transacylase (ACOATA), EC 2.3.1.-, 2.3.1.179, 2.3.1.180
   acyl carrier protein + Acetyl-CoA ⇌ Coenzyme A + Acetyl-ACP  (cytosol)

3. fatty-acid--CoA ligase (tetradecanoate) (FACOAL140)
   ATP + Coenzyme A + tetradecanoate (n-C14:0) ⇌ AMP + Diphosphate + Tetradecanoyl-CoA (n-C14:0CoA)  (cytosol)
   Genes: g.244935.CDS.516 or g.244935.CDS.330 or g.244935.CDS.1248 or g.244935.CDS.1639 or g.244935.CDS.647

4. fatty-acid--CoA ligase (hexadecanoate) (FACOAL160), EC 6.2.1.3
   ATP + Coenzyme A + Hexadecanoate (n-C16:0) ⇌ AMP + Diphosphate + Palmitoyl-CoA (n-C16:0CoA)  (cytosol)
   Genes: g.244935.CDS.330 or g.244935.CDS.516 or g.244935.CDS.647 or g.244935.CDS.1639 or g.244935.CDS.1248

5. fatty-acid--CoA ligase (hexadecenoate) (FACOAL161)
   ATP + Coenzyme A + Hexadecenoate (n-C16:1) ⇌ AMP + Diphosphate + Hexadecenoyl-CoA (n-C16:1CoA)  (cytosol)
   Genes: g.244935.CDS.330 or g.244935.CDS.516 or g.244935.CDS.647 or g.244935.CDS.1639 or g.244935.CDS.1248

6. fatty-acid--CoA ligase (octadecanoate) (FACOAL180), EC 6.2.1.3
   ATP + Coenzyme A + octadecanoate (n-C18:0) ⇌ AMP + Diphosphate + Stearoyl-CoA (n-C18:0CoA)  (cytosol)
   Genes: g.244935.CDS.647 or g.244935.CDS.1639 or g.244935.CDS.1248 or g.244935.CDS.330 or g.244935.CDS.516

7. fatty-acid--CoA ligase (octadecenoate) (FACOAL181)
   ATP + Coenzyme A + octadecenoate (n-C18:1) ⇌ AMP + Diphosphate + Octadecenoyl-CoA (n-C18:1CoA)  (cytosol)
   Genes: g.244935.CDS.330 or g.244935.CDS.516 or g.244935.CDS.647 or g.244935.CDS.1639 or g.244935.CDS.1248

8. fatty-acid--CoA ligase (ANTEISO15) (FACOALAI15)
   ATP + Coenzyme A + Fatty acid (Anteiso-C15:0) ⇌ AMP + Diphosphate + fa4coa,Anteiso-C15:0 CoA Anteisopentadecanoyl-CoA  (cytosol)
   Genes: g.244935.CDS.516 or g.244935.CDS.330 or g.244935.CDS.1639 or g.244935.CDS.1248 or g.244935.CDS.647

9. fatty-acid--CoA ligase (ANTEISO17) (FACOALAI17)
   ATP + Coenzyme A + Fatty acid (Anteiso-C17:0) ⇌ AMP + Diphosphate + fa12coa,Anteiso-C17:0 CoA Anteisoheptadecanoyl-CoA  (cytosol)
   Genes: g.244935.CDS.1639 or g.244935.CDS.1248 or g.244935.CDS.647 or g.244935.CDS.516 or g.244935.CDS.330

10. fatty-acid--CoA ligase (ISO14) (FACOALI14)
   ATP + Coenzyme A + Fatty acid (Iso-C14:0) ⇌ AMP + Diphosphate + fa1coa,Iso-C14:0 CoA Isotetradecanoyl-CoA  (cytosol)
   Genes: g.244935.CDS.516 or g.244935.CDS.330 or g.244935.CDS.1248 or g.244935.CDS.1639 or g.244935.CDS.647

11. fatty-acid--CoA ligase (ISO15) (FACOALI15)
   ATP + Coenzyme A + Fatty acid (Iso-C15:0) ⇌ AMP + Diphosphate + fa3coa,Iso-C15:0 CoA Isopentadecanoyl-CoA  (cytosol)
   Genes: g.244935.CDS.647 or g.244935.CDS.1639 or g.244935.CDS.1248 or g.244935.CDS.330 or g.244935.CDS.516

12. fatty-acid--CoA ligase (ISO16) (FACOALI16)
   ATP + Coenzyme A + Fatty acid (iso-C16:0) ⇌ AMP + Diphosphate + fa6coa,Iso-C16:0 CoA Isohexadecanoyl-CoA  (cytosol)
   Genes: g.244935.CDS.330 or g.244935.CDS.516 or g.244935.CDS.647 or g.244935.CDS.1248 or g.244935.CDS.1639

13. fatty-acid--CoA ligase (ISO17) (FACOALI17)
   ATP + Coenzyme A + Fatty acid (Iso-C17:0) ⇌ AMP + Diphosphate + fa11coa, Iso-C17:0 CoA Isoheptadecanoyl-CoA  (cytosol)
   Genes: g.244935.CDS.516 or g.244935.CDS.330 or g.244935.CDS.1639 or g.244935.CDS.1248 or g.244935.CDS.647

14. Malonyl-CoA-ACP transacylase (MCOATA), EC 2.3.1.-, 2.3.1.0, 2.3.1.39
   acyl carrier protein + Malonyl-CoA ⇌ Coenzyme A + Malonyl-[acyl-carrier protein]  (cytosol)
   Genes: g.244935.CDS.1482

Genes: g.244935.CDS.887, g.244935.CDS.516, g.244935.CDS.330, g.244935.CDS.1248, g.244935.CDS.1639, g.244935.CDS.647, g.244935.CDS.1482